# Aminobenzoate degradation - Alteromonas mediterranea U4
KEGG pathway amal00627
Organism: Alteromonas mediterranea U4 (Prokaryotes > Bacteria > other Gammaproteobacteria > Alteromonas)
Projected from a reference pathway through KEGG orthologs, so not all of it need apply to this organism.
Class: Metabolism > Xenobiotics biodegradation and metabolism

Reactions:
  Phenol => 4-Hydroxybenzoate. 4-Hydroxybenzoate <=> Phenol + CO2 (R01238, EC 4.1.1.61). Catalysed by flavin prenyltransferase: I607_01000.
  Thiobenzamide => Thiobenzamide S-oxide. Thiobenzamide + Oxygen + NADPH + H+ <=> Thiobenzamide S-oxide + NADP+ + H2O (R07836, EC 1.14.13.-). Catalysed by monooxygenase: I607_13050.
  Thiobenzamide S-oxide => Thiobenzamide S,S-dioxide. Thiobenzamide S-oxide + NADPH + H+ + Oxygen <=> Thiobenzamide S,S-dioxide + NADP+ + H2O (R07837, EC 1.14.13.-). Catalysed by monooxygenase: I607_13050.
  Benzamide => Benzoate. Benzamide + H2O <=> Benzoate + Ammonia (R05590, EC 3.5.1.4). Catalysed by amidase: I607_07375, I607_18385.
